Alternate Carbon Metabolism in an organism or community that the file does not name
Subsystem of SRR9222150.asm1 (Gibbons-Lab/2021_microbiome_course_data), a genome-scale metabolic model of an organism or community that the file does not name. It holds 125 reactions and 109 genes.
The model file names no subsystems; reactions are grouped by the subsystem or pathway that their identifiers have in BiGG, VMH, KEGG or MetaCyc, so a group may be only a fragment of its pathway.

1. 1,3-propanediol dehydrogenase
   3-Hydroxypropanal + H+ + Nicotinamide adenine dinucleotide phosphate - reduced ⇌ 1,3-Propanediol + Nicotinamide adenine dinucleotide phosphate  (cytosol)
   Genes: k141_136_45

2. 2-dehydro-D-gluconate reductase (NADH)
   2-Dehydro-D-gluconate + H+ + Nicotinamide adenine dinucleotide - reduced → D-Gluconate + Nicotinamide adenine dinucleotide  (cytosol)
   Genes: k141_207_79

3. Gluconokinase, EC 2.7.1.12
   ATP + D-Gluconate → 6-Phospho-D-gluconate + ADP + H+  (cytosol)

4. 2-dehydro-D-gluconate reductase (NADPH), EC 1.1.1.215
   2-Dehydro-D-gluconate + H+ + Nicotinamide adenine dinucleotide phosphate - reduced → D-Gluconate + Nicotinamide adenine dinucleotide phosphate  (cytosol)
   Genes: k141_207_79

5. Alpha-amylase
   1,4-alpha-D-glucan → Maltohexaose  (cytosol)
   Genes: k141_54_30

6. Amylomaltase (maltohexaose), EC 2.4.1.25
   Maltose + Maltohexaose → D-Glucose + Maltoheptaose  (cytosol)
   Genes: k141_70_20

7. Xylose isomerase, EC 5.3.1.5
   D-Glucose ⇌ D-Fructose  (cytosol)
   Genes: k141_136_88

8. Hexokinase (D-fructose:ATP), EC 2.7.1.1, 2.7.1.4
   ATP + D-Fructose → ADP + D-Fructose 6-phosphate + H+  (cytosol)
   Genes: k141_129_44 or k141_132_65 or k141_207_92 or k141_243_17 or k141_246_123 or k141_251_122 or k141_36_42

9. Allulose 6-phosphate epimerase, EC 5.1.3.-
   Allulose 6-phosphate ⇌ D-Fructose 6-phosphate  (cytosol)
   Genes: k141_129_111

10. D-fructose 6-phosphate phosphatase
   D-Fructose 6-phosphate + H2O → D-Fructose + Phosphate  (cytosol)
   Genes: k141_251_15

11. Mannose-6-phosphate isomerase, EC 5.3.1.8
   D-Mannose 6-phosphate ⇌ D-Fructose 6-phosphate  (cytosol)
   Genes: k141_129_71 or k141_239_10 or k141_243_3

12. Maltodextrin glucosidase (maltoheptaose), EC 3.2.1.20
   H2O + Maltoheptaose → D-Glucose + Maltohexaose  (cytosol)
   Genes: k141_114_68 or k141_204_107 or k141_24_78 or k141_54_31

13. Maltodextrin glucosidase (maltohexaose), EC 3.2.1.20
   H2O + Maltohexaose → D-Glucose + Maltopentaose  (cytosol)
   Genes: k141_114_68 or k141_204_107 or k141_24_78 or k141_54_31

14. Amylomaltase (maltopentaose), EC 2.4.1.25
   Maltose + Maltopentaose → D-Glucose + Maltohexaose  (cytosol)
   Genes: k141_70_20

15. Maltodextrin phosphorylase (maltohexaose), EC 2.4.1.1
   Maltohexaose + Phosphate ⇌ D-Glucose 1-phosphate + Maltopentaose  (cytosol)
   Genes: k141_199_112

16. Maltodextrin phosphorylase (maltopentaose), EC 2.4.1.1
   Maltopentaose + Phosphate ⇌ D-Glucose 1-phosphate + Maltotetraose  (cytosol)
   Genes: k141_199_112

17. Maltodextrin phosphorylase (maltoheptaose), EC 2.4.1.1
   Maltoheptaose + Phosphate ⇌ D-Glucose 1-phosphate + Maltohexaose  (cytosol)
   Genes: k141_199_112

18. Phosphoglucomutase, EC 5.4.2.2, 5.4.2.5, 5.4.2.8
   D-Glucose 1-phosphate ⇌ D-Glucose 6-phosphate  (cytosol)
   Genes: k141_125_6 or k141_129_115 or k141_146_315 or k141_90_9

19. Alpha,alpha-trehalose-phosphate synthase (UDP-forming), EC 2.4.1.15
   D-Glucose 6-phosphate + UDPglucose → H+ + Alpha,alpha'-Trehalose 6-phosphate + UDP  (cytosol)
   Genes: k141_65_18

20. Trehalose-6-phosphate hydrolase, EC 3.2.1.122, 3.2.1.93
   H2O + Alpha,alpha'-Trehalose 6-phosphate → D-Glucose 6-phosphate + D-Glucose  (cytosol)
   Genes: k141_54_31

21. Trehalose-phosphatase, EC 3.1.3.12
   H2O + Alpha,alpha'-Trehalose 6-phosphate → Phosphate + Trehalose  (cytosol)
   Genes: k141_36_38 or k141_65_18

22. Maltose trehalose isomerase, EC 5.4.99.16
   Trehalose ⇌ Maltose  (cytosol)
   Genes: k141_54_31

23. Amylomaltase (maltotriose), EC 2.4.1.25
   Maltose + Maltotriose → D-Glucose + Maltotetraose  (cytosol)
   Genes: k141_70_20

24. Amylomaltase (maltotetraose), EC 2.4.1.25
   Maltose + Maltotetraose → D-Glucose + Maltopentaose  (cytosol)
   Genes: k141_70_20

25. Maltodextrin glucosidase (maltopentaose), EC 3.2.1.20, 3.2.1.74
   H2O + Maltopentaose → D-Glucose + Maltotetraose  (cytosol)
   Genes: k141_114_68 or k141_204_107 or k141_24_78 or k141_54_31

26. Maltodextrin glucosidase (maltotetraose)
   H2O + Maltotetraose → D-Glucose + Maltotriose  (cytosol)
   Genes: k141_114_68 or k141_204_107 or k141_24_78 or k141_54_31

27. Maltodextrin glucosidase (maltotriose), EC 3.2.1.20
   H2O + Maltotriose → D-Glucose + Maltose  (cytosol)
   Genes: k141_114_68 or k141_204_107 or k141_24_78 or k141_54_31

28. Alpha-amylase (periplasm)
   1,4-alpha-D-glucan → Maltohexaose  (periplasm)
   Genes: k141_24_78

29. N-acetylmuramate 6-phosphate hydrolase, EC 4.2.1.126
   N-acetylmuramate 6-phosphate + H2O → N-Acetyl-D-glucosamine 6-phosphate + D-Lactate  (cytosol)
   Genes: k141_70_93

30. N-acetylglucosamine-6-phosphate deacetylase, EC 3.5.1.25
   N-Acetyl-D-glucosamine 6-phosphate + H2O → Acetate + D-Glucosamine 6-phosphate  (cytosol)
   Genes: k141_66_46 or k141_90_94

31. Glucosamine-6-phosphate deaminase, EC 3.5.99.6
   D-Glucosamine 6-phosphate + H2O → D-Fructose 6-phosphate + Ammonium  (cytosol)
   Genes: k141_24_51

32. N-acetylmannosamine 6-phosphate epimerase, EC 5.1.3.9
   N-Acetyl-D-mannosamine 6-phosphate ⇌ N-Acetyl-D-glucosamine 6-phosphate  (cytosol)
   Genes: k141_137_40

33. N-Acetylneuraminate lyase, EC 4.1.3.3
   N-Acetylneuraminate → N-Acetyl-D-mannosamine + Pyruvate  (cytosol)
   Genes: k141_207_93

34. N-acetyl-D-mannosamine kinase, EC 2.7.1.60
   N-Acetyl-D-mannosamine + ATP → N-Acetyl-D-mannosamine 6-phosphate + ADP + H+  (cytosol)
   Genes: k141_137_41 or k141_239_8 or k141_23_22 or k141_243_17

35. Methylisocitrate lyase, EC 4.1.3.30
   Methylisocitrate ⇌ Pyruvate + Succinate  (cytosol)

36. 3-oxoacid CoA-transferase (Succinyl-CoA: 3-methylbutanoate)
   3-Methylbutanoic acid + Succinyl-CoA ⇌ Isovaleryl-CoA + Succinate  (cytosol)
   Genes: k141_134_31

37. 3-Methylbutanoyl-CoA:(acceptor) 2,3-oxidoreductase, EC 1.3.8.4, 1.3.8.7, 1.3.99.10
   Flavin adenine dinucleotide oxidized + Isovaleryl-CoA ⇌ 3-Methylbut-2-enoyl-CoA + Flavin adenine dinucleotide reduced  (cytosol)

38. Propanoyl-CoA: succinate CoA-transferase, EC 2.8.3.1
   Propanoyl-CoA + Succinate → Propionate (n-C3:0) + Succinyl-CoA  (cytosol)
   Genes: k141_134_31

39. Acetate-CoA ligase (ADP-forming), EC 6.2.1.13
   ATP + Coenzyme A + Propionate (n-C3:0) → ADP + Phosphate + Propanoyl-CoA  (cytosol)
   Genes: k141_146_204

40. 2-methylcitrate synthase, EC 2.3.3.5
   H2O + Oxaloacetate + Propanoyl-CoA → 2-Methylcitrate + Coenzyme A + H+  (cytosol)
   Genes: k141_131_115

41. 2-methylcitrate dehydratase, EC 4.2.1.79
   2-Methylcitrate → Cis-2-Methylaconitate + H2O  (cytosol)

42. 2-methylisocitrate dehydratase, EC 4.2.1.99
   Cis-2-Methylaconitate + H2O ⇌ Methylisocitrate  (cytosol)
   Genes: k141_131_113

43. Phosphate acetyltransferase, EC 2.3.1.222, 2.3.1.8
   Phosphate + Propanoyl-CoA → Coenzyme A + Propanoyl phosphate  (cytosol)
   Genes: k141_129_63 or k141_36_37

44. Propionate kinase, EC 2.7.2.15
   ADP + Propanoyl phosphate ⇌ ATP + Propionate (n-C3:0)  (cytosol)
   Genes: k141_36_38

45. Methylmalonyl-CoA mutase
   Succinyl-CoA → (S)-Methylmalonyl-CoA  (cytosol)
   Genes: k141_146_169

46. Methylmalonyl-CoA decarboxylase, EC 4.1.1.41, 4.1.1.9
   H+ + (S)-Methylmalonyl-CoA → CO2 + Propanoyl-CoA  (cytosol)
   Genes: k141_90_24

47. Methylmalonyl-CoA epimerase, EC 5.1.99.1
   (R)-Methylmalonyl-CoA ⇌ (S)-Methylmalonyl-CoA  (cytosol)
   Genes: k141_90_25

48. Methylmalonyl-CoA mutase, EC 5.4.99.2
   Succinyl-CoA → (R)-Methylmalonyl-CoA  (cytosol)
   Genes: k141_146_169 or (k141_146_168 and k141_146_169)

49. Alcohol dehydrogenase (methanol), EC 1.1.1.244
   Methanol + Nicotinamide adenine dinucleotide ⇌ Formaldehyde + H+ + Nicotinamide adenine dinucleotide - reduced  (cytosol)
   Genes: k141_129_53

50. Alcohol dehydrogenase (butanol), EC 1.1.1.-
   Butanol + Nicotinamide adenine dinucleotide ⇌ Butanal + H+ + Nicotinamide adenine dinucleotide - reduced  (cytosol)
   Genes: k141_136_45

51. Aldehyde dehydrogenase (butanal, NAD)
   Butanal + H2O + Nicotinamide adenine dinucleotide → Butyrate (n-C4:0) + 2 H+ + Nicotinamide adenine dinucleotide - reduced  (cytosol)

52. Aldehyde dehydrogenase (phenylacetaldehyde, NAD), EC 1.2.1.39, 1.2.1.5
   H2O + Nicotinamide adenine dinucleotide + Phenylacetaldehyde ⇌ 2 H+ + Nicotinamide adenine dinucleotide - reduced + Phenylacetic acid  (cytosol)
   Genes: k141_146_208

53. Phenylacetate-CoA ligase, EC 6.2.1.30
   ATP + Coenzyme A + Phenylacetic acid → AMP + Phenylacetyl-CoA + Diphosphate  (cytosol)
   Genes: k141_251_68

54. Phenylacetyl-CoA thioesterase
   H2O + Phenylacetyl-CoA → Coenzyme A + H+ + Phenylacetic acid  (cytosol)

55. Aldehyde dehydrogenase (propanal, NADP)
   H2O + Nicotinamide adenine dinucleotide phosphate + Propanal → 2 H+ + Nicotinamide adenine dinucleotide phosphate - reduced + Propionate (n-C3:0)  (cytosol)
   Genes: k141_136_45

56. Allose kinase, EC 2.7.1.55
   D-Allose + ATP → ADP + D-Allose 6-phosphate + H+  (cytosol)
   Genes: k141_23_22

57. Allose 6-phosphate isomerase, EC 5.3.1.6
   D-Allose 6-phosphate ⇌ Allulose 6-phosphate  (cytosol)

58. 3,5-cyclic-nucleotide phosphodiesterase
   Cyclic diguanosine monophosphate + H2O → 5-Phosphoguanylyl(3->5)guanosine + H+  (cytosol)
   Genes: k141_220_62 or k141_230_30 or k141_246_58 or k141_70_130

59. 2,5-diketo-D-gluconate reductase
   2,5-diketo-D-gluconate + H+ + Nicotinamide adenine dinucleotide phosphate - reduced → 2-Dehydro-L-gulonate + Nicotinamide adenine dinucleotide phosphate  (cytosol)
   Genes: k141_129_32

60. 2-Dehydro-L-gulonate reductase to gluconate (NADH)
   2-Dehydro-L-gulonate + H+ + Nicotinamide adenine dinucleotide - reduced → D-Gluconate + Nicotinamide adenine dinucleotide  (cytosol)
   Genes: k141_207_79

61. 2-Dehydro-L-gulonate reductase to gluconate (NADPH)
   2-Dehydro-L-gulonate + H+ + Nicotinamide adenine dinucleotide phosphate - reduced → D-Gluconate + Nicotinamide adenine dinucleotide phosphate  (cytosol)
   Genes: k141_207_79

62. 2-dehydro-L-gulonate reductase (NADH)
   2-Dehydro-L-gulonate + H+ + Nicotinamide adenine dinucleotide - reduced → L-Idonate + Nicotinamide adenine dinucleotide  (cytosol)
   Genes: k141_207_79

63. L-idonate 5-dehydrogenase, EC 1.1.1.264, 1.1.1.366
   5-Dehydro-D-gluconate + H+ + Nicotinamide adenine dinucleotide - reduced ⇌ L-Idonate + Nicotinamide adenine dinucleotide  (cytosol)

64. 2-dehydro-L-gulonate reductase (NADPH)
   2-Dehydro-L-gulonate + H+ + Nicotinamide adenine dinucleotide phosphate - reduced → L-Idonate + Nicotinamide adenine dinucleotide phosphate  (cytosol)
   Genes: k141_207_79

65. 2,5-diketo-D-gluconate reductase (NADH)
   2,5-diketo-D-gluconate + H+ + Nicotinamide adenine dinucleotide - reduced → 5-Dehydro-D-gluconate + Nicotinamide adenine dinucleotide  (cytosol)
   Genes: k141_207_79

66. 2,5-diketo-D-gluconate reductase (NADPH), EC 1.1.1.215
   2,5-diketo-D-gluconate + H+ + Nicotinamide adenine dinucleotide phosphate - reduced → 5-Dehydro-D-gluconate + Nicotinamide adenine dinucleotide phosphate  (cytosol)
   Genes: k141_207_79

67. Deoxyribokinase, EC 2.7.1.15
   ATP + Deoxyribose → 2-Deoxy-D-ribose 5-phosphate + ADP + H+  (cytosol)
   Genes: k141_132_65

68. Deoxyribose-phosphate aldolase, EC 4.1.2.4
   2-Deoxy-D-ribose 5-phosphate → Acetaldehyde + Glyceraldehyde 3-phosphate  (cytosol)
   Genes: k141_207_68

69. Aldehyde dehydrogenase (acetaldehyde, NAD), EC 1.2.1.3, 1.2.1.5
   Acetaldehyde + H2O + Nicotinamide adenine dinucleotide → Acetate + 2 H+ + Nicotinamide adenine dinucleotide - reduced  (cytosol)
   Genes: k141_146_208 or k141_146_325

70. Aldehyde dehydrogenase (acetaldehyde, NADP), EC 1.2.1.-, 1.2.1.4, 1.2.1.5
   Acetaldehyde + H2O + Nicotinamide adenine dinucleotide phosphate → Acetate + 2 H+ + Nicotinamide adenine dinucleotide phosphate - reduced  (cytosol)
   Genes: k141_136_45 or k141_146_208 or k141_90_50

71. Glyceraldehyde-3-phosphate phosphatase
   Glyceraldehyde 3-phosphate + H2O → D-Glyceraldehyde + Phosphate  (cytosol)
   Genes: k141_251_70

72. Alcohol dehydrogenase (glycerol), EC 1.1.1.21, 1.1.1.72
   D-Glyceraldehyde + H+ + Nicotinamide adenine dinucleotide - reduced ⇌ Glycerol + Nicotinamide adenine dinucleotide  (cytosol)
   Genes: k141_136_45 or k141_146_251

73. Glycerol kinase, EC 2.7.1.30
   ATP + Glycerol → ADP + Glycerol 3-phosphate + H+  (cytosol)
   Genes: k141_137_93

74. Glycerol-3-phosphate dehydrogenase (NADP), EC 1.1.1.94
   Glycerol 3-phosphate + Nicotinamide adenine dinucleotide phosphate ⇌ Dihydroxyacetone phosphate + H+ + Nicotinamide adenine dinucleotide phosphate - reduced  (cytosol)
   Genes: k141_90_12

75. Alkaline phosphatase, EC 3.1.3.1, 3.1.3.2
   Dihydroxyacetone phosphate + H2O → Dihydroxyacetone + Phosphate  (cytosol)
   Genes: k141_54_51 or k141_66_29

76. Dihydroxyacetone phosphotransferase, EC 2.7.1.121
   Dihydroxyacetone + Phosphoenolpyruvate → Dihydroxyacetone phosphate + Pyruvate  (cytosol)
   Genes: k141_198_31 or (k141_131_70 and k141_198_31)

77. Rhamnulose-1-phosphate aldolase, EC 4.1.2.19
   L-Rhamnulose 1-phosphate ⇌ Dihydroxyacetone phosphate + L-Lactaldehyde  (cytosol)
   Genes: k141_220_35 or k141_220_38

78. Tagatose-bisphosphate aldolase, EC 4.1.2.40
   D-Tagatose 1,6-biphosphate ⇌ Dihydroxyacetone phosphate + Glyceraldehyde 3-phosphate  (cytosol)
   Genes: k141_199_53

79. Lactaldehyde dehydrogenase, EC 1.2.1.22
   H2O + L-Lactaldehyde + Nicotinamide adenine dinucleotide → 2 H+ + L-Lactate + Nicotinamide adenine dinucleotide - reduced  (cytosol)
   Genes: k141_146_325

80. Lacaldehyde reductase (S-propane-1,2-diol forming), EC 1.1.1.77
   H+ + L-Lactaldehyde + Nicotinamide adenine dinucleotide - reduced ⇌ (S)-Propane-1,2-diol + Nicotinamide adenine dinucleotide  (cytosol)
   Genes: k141_136_45

81. D(-)-tartrate dehydratase, EC 4.2.1.81
   D-tartrate → H2O + Oxaloacetate  (cytosol)
   Genes: k141_204_90

82. D-xylonate dehydratase
   D-Xylonate ⇌ 2-dehydro-3-deoxy-D-arabinonate + H2O  (cytosol)
   Genes: k141_90_33

83. D-fructose 1-phosphate phosphatase
   D-Fructose 1-phosphate + H2O → D-Fructose + Phosphate  (cytosol)
   Genes: k141_251_15

84. Beta-fructofuranosidase, EC 3.2.1.26
   H2O + Sucrose 6-phosphate → D-Fructose + D-Glucose 6-phosphate  (cytosol)
   Genes: k141_36_41

85. Fructose-1-phosphate kinase, EC 2.7.1.56
   ATP + D-Fructose 1-phosphate → ADP + D-Fructose 1,6-bisphosphate + H+  (cytosol)
   Genes: k141_132_65 or k141_36_42

86. Glycerol 2-phosphate phosphatase (periplasmic), EC 3.1.3.19
   Glycerol 2-phosphate + H2O → Glycerol + Phosphate  (periplasm)
   Genes: k141_66_29

87. A-galactosidase (melibiose), EC 3.2.1.22
   H2O + Melibiose → D-Galactose + D-Glucose  (cytosol)
   Genes: k141_114_68 or k141_204_107 or k141_250_50 or k141_70_103

88. Galactokinase, EC 2.7.1.6
   ATP + D-Galactose ⇌ ADP + Alpha-D-Galactose 1-phosphate + H+  (cytosol)
   Genes: k141_132_75

89. Gamma-glutamyl-gamma-aminobutyric acid hydrolase, EC 3.5.1.94
   Gamma-glutamyl-gamma aminobutyric acid + H2O → 4-Aminobutanoate + L-Glutamate  (cytosol)
   Genes: k141_24_70

90. Gamma glutamyl putrescine synthase, EC 6.3.1.11
   ATP + L-Glutamate + Putrescine → ADP + Gamma-glutamyl-putrescine + H+ + Phosphate  (cytosol)

91. Gamma glutamyl putrescine oxidase
   Gamma-glutamyl-putrescine + H2O + O2 → Gamma-glutamyl-gamma-butyraldehyde + Hydrogen peroxide + Ammonium  (cytosol)

92. Glucuronate isomerase (D-glucuronate), EC 5.3.1.12
   D-Glucuronate ⇌ D-Fructuronate  (cytosol)
   Genes: k141_66_25

93. Mannonate oxidoreductase, EC 1.1.1.57
   D-Mannonate + Nicotinamide adenine dinucleotide ⇌ D-Fructuronate + H+ + Nicotinamide adenine dinucleotide - reduced  (cytosol)

94. Glucuronate isomerase (D-galacturonate), EC 5.3.1.12
   D-Galacturonate ⇌ D-Tagaturonate  (cytosol)
   Genes: k141_66_25

95. Hydroxypyruvate isomerase, EC 5.3.1.22
   Hydroxypyruvate ⇌ 2-Hydroxy-3-oxopropanoate  (cytosol)
   Genes: k141_132_49

96. Tartronate semialdehyde reductase, EC 1.1.1.60
   2-Hydroxy-3-oxopropanoate + H+ + Nicotinamide adenine dinucleotide - reduced ⇌ (R)-Glycerate + Nicotinamide adenine dinucleotide  (cytosol)

97. Hydroxypyruvate reductase (NADH), EC 1.1.1.26, 1.1.1.29, 1.1.1.81
   H+ + Hydroxypyruvate + Nicotinamide adenine dinucleotide - reduced → (R)-Glycerate + Nicotinamide adenine dinucleotide  (cytosol)
   Genes: k141_115_36 or k141_131_96 or k141_204_30 or k141_207_79

98. Hydroxypyruvate reductase (NADPH), EC 1.1.1.79, 1.1.1.81
   H+ + Hydroxypyruvate + Nicotinamide adenine dinucleotide phosphate - reduced → (R)-Glycerate + Nicotinamide adenine dinucleotide phosphate  (cytosol)
   Genes: k141_204_30 or k141_207_79

99. Ketoinositol reductase
   2-Inosose + H+ + Nicotinamide adenine dinucleotide phosphate - reduced → Myo-Inositol + Nicotinamide adenine dinucleotide phosphate  (cytosol)
   Genes: k141_117_62 or k141_146_360

100. B-galactosidase, EC 3.2.1.108, 3.2.1.23
   H2O + Lactose → D-Galactose + D-Glucose  (cytosol)
   Genes: k141_114_23 or k141_131_31

101. B-galactosidase, EC 3.2.1.108, 3.2.1.23
   H2O + Lactose → D-Galactose + D-Glucose  (periplasm)
   Genes: k141_114_22 or k141_115_52

102. Lyxose isomerase, EC 5.3.1.-
   L-Lyxose → L-Xylulose  (cytosol)
   Genes: k141_220_36

103. L-xylulokinase, EC 2.7.1.53
   ATP + L-Xylulose → ADP + H+ + L-Xylulose 5-phosphate  (cytosol)
   Genes: k141_136_87

104. L-xylulose 5-phosphate 3-epimerase, EC 5.-.-.-, 5.1.3.22
   L-Xylulose 5-phosphate → L-Ribulose 5-phosphate  (cytosol)

105. L-ribulose-phosphate 4-epimerase, EC 5.1.3.4
   L-Ribulose 5-phosphate ⇌ D-Xylulose 5-phosphate  (cytosol)
   Genes: k141_129_111

106. D-mannonate hydrolyase, EC 4.2.1.8
   D-Mannonate → 2-Dehydro-3-deoxy-D-gluconate + H2O  (cytosol)
   Genes: k141_115_45

107. 2-dehydro-3-deoxygluconokinase, EC 2.7.1.178, 2.7.1.45
   2-Dehydro-3-deoxy-D-gluconate + ATP → 2-Dehydro-3-deoxy-D-gluconate 6-phosphate + ADP + H+  (cytosol)
   Genes: k141_246_123 or k141_66_23

108. 2-Oxobutanoate formate lyase, EC 2.3.1.54
   2-Oxobutanoate + Coenzyme A → Formate + Propanoyl-CoA  (cytosol)
   Genes: k141_136_91 or k141_36_60 or (k141_136_91 and k141_136_92) or (k141_136_91 and k141_137_38) or (k141_36_60 and k141_36_61)

109. Phosphofructokinase, EC 2.7.1.11, 2.7.1.144, 2.7.1.56
   ATP + D-Tagatose 6-phosphate → ADP + H+ + D-Tagatose 1,6-biphosphate  (cytosol)
   Genes: k141_132_65 or k141_204_24 or k141_231_104

110. Phosphoglycolate phosphatase, EC 3.1.3.18
   2-Phosphoglycolate + H2O → Glycolate + Phosphate  (cytosol)
   Genes: k141_117_40 or k141_231_7 or k141_251_70

111. Phosphomannomutase, EC 5.4.2.8
   D-Mannose 1-phosphate ⇌ D-Mannose 6-phosphate  (cytosol)
   Genes: k141_129_115 or k141_146_315 or k141_239_10

112. Mannose 6-phosphate phosphatase
   H2O + D-Mannose 6-phosphate → D-Mannose + Phosphate  (cytosol)
   Genes: k141_251_15 or k141_251_70

113. Hexokinase (D-mannose:ATP), EC 2.7.1.1, 2.7.1.7
   ATP + D-Mannose → ADP + H+ + D-Mannose 6-phosphate  (cytosol)
   Genes: k141_23_22 or k141_251_122

114. Propane-1,2-diol:NADP+ 1-oxidoreductase, EC 1.1.1
   H+ + D-Lactaldehyde + Nicotinamide adenine dinucleotide phosphate - reduced → (R)-Propane-1,2-diol + Nicotinamide adenine dinucleotide phosphate  (cytosol)
   Genes: k141_129_18 or k141_129_32

115. Phosphopentomutase, EC 5.4.2.2, 5.4.2.7
   Alpha-D-Ribose 1-phosphate ⇌ Alpha-D-Ribose 5-phosphate  (cytosol)
   Genes: k141_129_115 or k141_146_315

116. Ribose 5-phosphate phosphatase
   H2O + Alpha-D-Ribose 5-phosphate → Phosphate + D-Ribose  (cytosol)
   Genes: k141_251_15

117. Ribokinase, EC 2.7.1.15
   ATP + D-Ribose → ADP + H+ + Alpha-D-Ribose 5-phosphate  (cytosol)
   Genes: k141_132_65

118. Ribose 5-phosphate phosphatase
   H2O + Alpha-D-Ribose 5-phosphate → Phosphate + D-Ribose  (periplasm)
   Genes: k141_66_29

119. L-rhamnose isomerase, EC 5.3.1.14
   L-Rhamnose ⇌ L-Rhamnulose  (cytosol)
   Genes: k141_220_36

120. Rhamnulokinase, EC 2.7.1.5
   ATP + L-Rhamnulose → ADP + H+ + L-Rhamnulose 1-phosphate  (cytosol)
   Genes: k141_220_35

121. Sucrose hydrolyzing enzyme, EC 2.4.1.10, 2.4.1.4, 2.4.1.9, 3.2.1.10, 3.2.1.20, 3.2.1.26, 3.2.1.48
   H2O + Sucrose → D-Fructose + D-Glucose  (cytosol)
   Genes: k141_36_41 or k141_54_31

122. UDPglucose 4-epimerase, EC 5.1.3.2
   UDPglucose ⇌ UDPgalactose  (cytosol)
   Genes: k141_114_41 or k141_131_89 or k141_250_68 or k141_27_37 or k141_40_40 or k141_40_55 or k141_73_2

123. Acyl-CoA dehydrogenase (pentanoyl-CoA)
   Flavin adenine dinucleotide oxidized + Pentanoyl-CoA ⇌ Flavin adenine dinucleotide reduced + Pent-2-enoyl-CoA  (cytosol)
   Genes: k141_250_33

124. Xylose isomerase, EC 5.3.1.5
   D-Xylose ⇌ D-Xylulose  (cytosol)
   Genes: k141_136_88

125. Xylulokinase, EC 2.7.1.17
   ATP + D-Xylulose → ADP + H+ + D-Xylulose 5-phosphate  (cytosol)
   Genes: k141_136_87